One subsystem of GCA_003315195.1 (dienerlab/2026_strain_course), a genome-scale metabolic model of an organism or community that the file does not name: 5 reactions and 1 gene.

1. alpha-D-Glucose 1-phosphate 1,6-phosphomutase, EC 5.4.2.2
   Glucose-1-phosphate <-> D-glucose-6-phosphate  (cytosol)
   Genes: QNRV01000005_1_27

2. D-Ribose 1,5-phosphomutase, EC 5.4.2.2
   Ribose 1-phosphate <-> ribose-5-phosphate  (cytosol)
   Genes: QNRV01000005_1_27

3. alpha-D-Hexose 1-phosphate 1,6-phosphomutase, EC 5.4.2.2
   alpha-D-Hexose 1-phosphate <-> alpha-D-Hexose 6-phosphate  (cytosol)
   Genes: QNRV01000005_1_27

4. alpha-D-glucose 1,6-phosphomutase, EC 5.4.2.2
   Glucose-1-phosphate <-> beta-D-Glucose 6-phosphate  (cytosol)
   Genes: QNRV01000005_1_27

5. D-Ribose 1,5-phosphomutase, EC 5.4.2.2
   Ribose 1-phosphate <-> alpha-D-Ribose 5-phosphate  (cytosol)
   Genes: QNRV01000005_1_27

Subsystem: glycogen biosynthesis III (from alpha-maltose 1-phosphate)